One subsystem of AGORA2 Escherichia coli 2729250, a genome-scale metabolic model of Escherichia coli 2729250, version 2.01: 4 reactions and 2 genes.

- Coniferaldehyde + H2O + NADP+ <=> Ferulate + 2 H+ + NADPH in the cytosol. Coniferyl aldehyde:NADP oxidoreductase, encoded by WP_000173200.1 or EC2729250_RS06945.
- Coniferaldehyde + H2O + NAD+ <=> Ferulate + 2 H+ + NADH in the cytosol. Coniferyl aldehyde:NAD oxidoreductase, encoded by EC2729250_RS06945 or WP_000173200.1.
- H2O + NADP+ + Sinapaldehyde <=> 2 H+ + NADPH + Sinapate in the cytosol. sinapoyl aldehyde:NADP oxidoreductase, encoded by WP_000173200.1 or EC2729250_RS06945.
- H2O + NAD+ + Sinapaldehyde <=> 2 H+ + NADH + Sinapate in the cytosol. sinapoyl aldehyde:NAD oxidoreductase, encoded by WP_000173200.1 or EC2729250_RS06945.

Subsystem: Phenylpropanoid biosynthesis